BPE_RA10 (Devlin-Moyer/macaw): glycolysis IV (plant cytosol)
Organism: an organism or community that the file does not name
5 reactions and 5 genes.

1. phosphoglycerate kinase;3-phosphoglycerate kinase, EC 2.7.2.3
   ATP + 3-phospho-D-glycerate ⇌ ADP + 3-phospho-D-glyceroyl-phosphate  (system)
   Genes: BP0801 or BP1001

2. glyceraldehyde-3-phosphate dehydrogenase;glyceraldehyde 3-phosphate dehydrogenase;NAD+-dependent glyceraldehyde-3-phosphate dehydrogenase;NAD-dependent glyceraldehyde-3-phosphate dehydrogenase, EC 1.2.1.12
   D-glyceraldehyde 3-phosphate + NAD+ + phosphate ⇌ 3-phospho-D-glyceroyl-phosphate + NADH + H+  (system)
   Genes: BP1000

3. triosephosphate isomerase;triose-phosphate isomerase;D-glyceraldehyde-3-phosphate aldose-ketose-isomerase;triose phosphate isomerase, EC 5.3.1.1
   D-glyceraldehyde 3-phosphate ⇌ glycerone phosphate  (system)
   Genes: BP0801

4. enolase;phosphoglycerate enolase;phosphopyruvate hydratase, EC 4.2.1.11
   2-phospho-D-glycerate ⇌ phosphoenolpyruvate + H2O  (system)
   Genes: BP2386

5. pyruvate kinase, EC 2.7.1.40
   ADP + phosphoenolpyruvate + H+ → ATP + pyruvate  (system)
   Genes: BP3333

Genes: BP0801, BP1001, BP2386, BP3333, BP1000